Path2Models BMID000000141119: Caprolactam degradation
Organism: Geobacillus sp. (strain Y412MC52)
3 reactions and 11 genes.
The model assigns no subsystems; reactions are grouped by the KEGG pathway of their KEGG reaction, so a group may be only a fragment of its pathway. Arrows are two-way because the pipeline did not curate directions.

- H(+) + NADH(2-) + 3-oxoadipyl-CoA(5-) <-> 3-hydroxyadipyl-CoA + NAD(+) in the intracellular. (S)-3-hydroxyacyl-CoA:NAD+ oxidoreductase (EC 1.1.1.157, 1.1.1.35), encoded by GYMC52_1234 or GYMC52_1407 or GYMC52_1991 or GYMC52_3484 or MetaCyc_GH52_1309_MONOMER or MetaCyc_GH52_1483_MONOMER or MetaCyc_GH52_2080_MONOMER or MetaCyc_GH52_3225_MONOMER or MetaCyc_GH52_3599_MONOMER.
- H2O + 2,3-didehydroadipoyl-CoA <-> 3-hydroxyadipyl-CoA in the intracellular. (3S)-3-hydroxyacyl-CoA hydro-lyase (EC 4.2.1.17), encoded by GYMC52_1994.
- FAD + cis-3,4-dehydroadipyl-CoA <-> FADH2 + 2,3-didehydroadipoyl-CoA in the intracellular. R06943 (EC 1.3.99.-), encoded by GYMC52_0174.